One subsystem of R_gnavus (DriesClose/Validation-PaRMMoSaHN), a genome-scale metabolic model of an organism or community that the file does not name: 10 reactions and 6 genes.

1. 3alpha-Hydroxy-5beta-cholanate:NAD+ oxidoreductase, EC 1.1.1.52
   NAD + Lithocholate <=> H+ + NADH + 3-Oxo-5beta-cholanate  (cytosol)
   Genes: BPNJPA_11620

2. 3,7,12-trioxo-5beta-cholanate dehydrogenase, EC 1.1.1.52
   NAD + Cholate <=> H+ + NADH + (5beta,7alpha,12alpha)-7,12-dihydroxy-3-oxocholan-24-oate  (cytosol)
   Genes: BPNJPA_11620

3. BAIAEUBSP-RXN, EC 1.1.1.395
   NAD + Choloyl-CoA <=> 2 H+ + NADH + 3-dehydrocholoyl-CoA  (cytosol)
   Genes: BPNJPA_11620

4. BAI3OXO-OXRED-RXN, EC 1.3.1.115
   NAD + 3-dehydrocholoyl-CoA => H+ + NADH + 3-dehydro-delta4-choloyl-CoA  (cytosol)
   Genes: BPNJPA_03560 or BPNJPA_06575 or BPNJPA_08855

5. rxn43871_c0, EC 1.3.1.114
   H+ + NADH + 12-alpha-hydroxy-3 oxochol-4-enoate => NAD + (5beta,12alpha)-12-hydroxy-3-oxocholan-24-oate  (cytosol)
   Genes: BPNJPA_07145 or BPNJPA_08170

6. 3alpha-hydroxycholanate dehydrogenase (NAD+) utilizing DCA, EC 1.1.1.52
   NAD + Deoxycholate <=> H+ + NADH + (5beta,12alpha)-12-hydroxy-3-oxocholan-24-oate  (cytosol)
   Genes: BPNJPA_11620

7. 3-hydroxy bile acid-CoA-ester 3-dehydrogenase, EC 1.1.1.395
   NAD + Chenodeoxycholoyl-CoA <=> 2 H+ + NADH + 3-dehydrochenodeoxycholoyl-CoA  (cytosol)
   Genes: BPNJPA_11620

8. 3-oxocholoyl-CoA 4-desaturase, EC 1.3.1.115
   NAD + 3-dehydrochenodeoxycholoyl-CoA <=> H+ + NADH + 7alpha-hydroxy-3-oxochol-4-en-24-oyl-CoA  (cytosol)
   Genes: BPNJPA_03560 or BPNJPA_06575 or BPNJPA_08855

9. 3-alpha hydroxysteroid dehydrogenase, NAD+ dependent, EC 1.1.1.52
   NAD [cytosol] + Cholate [extracellular space] <=> H+ [cytosol] + NADH [cytosol] + (5beta,7alpha,12alpha)-7,12-dihydroxy-3-oxocholan-24-oate [extracellular space]
   Genes: BPNJPA_11620

10. 3-dehydro-bile acid Δ4,6-reductase, EC 1.3.1.114
   H+ + NADH + 3-oxochol-4-en-24-oate-c0 => NAD + 3-Oxo-5beta-cholanate  (cytosol)
   Genes: BPNJPA_07145 or BPNJPA_08170

Subsystem: bile acid 7alpha-dehydroxylation